Lysine metabolism in an organism or community that the file does not name
Subsystem of 23974 (SBRG/Pseudomonas_putida_GEMs), a genome-scale metabolic model of an organism or community that the file does not name. It holds 20 reactions and 17 genes.
The model file names no subsystems; reactions are grouped by the subsystem or pathway that their identifiers have in BiGG, VMH, KEGG or MetaCyc, so a group may be only a fragment of its pathway.

- 1,5-Diaminopentane + 2-Oxoglutarate => L-Glutamate + H2O + H+ + Piperideine in the cytosol. Cadaverine aminotranferase, no gene assigned.
- 5-Aminopentanoate + 2-Oxoglutarate <=> L-Glutamate + 5-Oxopentanoate in the cytosol. 5 aminopentanoate2 oxoglutarate aminotransferase (EC 2.6.1.48), encoded by PP_0214.
- H2O + NAD+ + 5-Oxopentanoate <=> Glutarate + 2 H+ + NADH in the cytosol. glutarate semialdehydeNAD oxidoreductase (EC 1.2.1.20), encoded by PP_0213.
- ATP + CoA + Glutarate => ADP + Glutaryl-CoA mitochondria + Phosphate in the cytosol. glutaryl CoA synthetase (EC 6.2.1.6), no gene assigned.
- FAD + Glutaryl-CoA mitochondria + H+ => Crotonoyl-CoA + CO2 + FADH2 in the cytosol. glutaryl CoA dehydrogenase citosol (EC 1.3.99.7), encoded by PP_0158.
- 2-Oxoglutarate + Glutarate + O2 => (S)-2-Hydroxyglutarate + CO2 + Succinate in the cytosol. glutarate hydroxylase, encoded by PP_2909.
- 2 H2O + NAD+ + Piperideine => 5-Aminopentanoate + H+ + NADH in the cytosol. Piperideine dehydrogenase (EC 1.5.1), no gene assigned.
- L-Lysine + O2 => 5-Aminopentanamide + CO2 + H2O + H+ in the cytosol. lysine oxygenase (EC 1.13.12.2), encoded by PP_0383.
- 5-Aminopentanamide + H2O + H+ => 5-Aminopentanoate + Ammonium in the cytosol. 5 aminopentanamide amidohydrolase (EC 3.5.1.30), encoded by PP_0382.
- L-Lysine <=> D-Lysine in the cytosol. lysine racemase (EC 5.1.1.5, 5.1.1.9), encoded by PP_3722.
- FAD + H2O + D-Lysine => 6-Amino-2-oxohexanoate + FADH2 + Ammonium in the cytosol. D Amino acid dehydrogenase (EC 1.4.99.1), encoded by PP_3596 or PP_5270 or PP_2246.
- 6-Amino-2-oxohexanoate <=> Delta1-Piperideine-2-carboxylate + H2O in the cytosol. 6 Amino 2 oxohexanoate cyclation, encoded by PP_s0001.
- Delta1-Piperideine-2-carboxylate + H+ + NADPH => L-pipecolic acid; piperidine-2-carboxylic acid + NADP+ in the cytosol. L PipecolateNADP 2 oxidoreductase (EC 1.5.1.21), encoded by PP_3591.
- L-pipecolic acid; piperidine-2-carboxylic acid + O2 => Hydrogen peroxide + H+ + 2,3,4,5-Tetrahydropyridine-2-carboxylate in the cytosol. L Pipecolateoxygen 1 6 oxidoreductase (EC 1.5.3.7), encoded by PP_5257. MetaNetX MNXR101132.
- H2O + H+ + 2,3,4,5-Tetrahydropyridine-2-carboxylate <=> L 2 Aminoadipate 6 semialdehyde in the cytosol. 2 Aminoadipate 6 semialdehyde (EC 1.2.1.31, 1.4.1.18), encoded by PP_s0001. MetaNetX MNXR95152.
- L 2 Aminoadipate 6 semialdehyde + H2O + NAD+ => L 2 Aminoadipate + 2 H+ + NADH in the cytosol. L aminoadipate semialdehyde dehydrogenase NADH (EC 1.2.1.31), encoded by PP_5258.
- 2-Oxoglutarate + D-Lysine <=> 6-Amino-2-oxohexanoate + D-Glutamate in the cytosol. D Lysine2 oxoglutarate aminotransferase, encoded by PP_3590.
- D-Lysine + Pyruvate <=> 6-Amino-2-oxohexanoate + D-Alanine in the cytosol. D Lysinepyruvate aminotransferase, encoded by PP_3590.
- 2 Oxoadipate + H+ + Lipoamide => S-Glutaryldihydrolipoamide + CO2 in the cytosol. 2 Oxoadipatelipoamde 2 oxidoreductase decarboxylating and acceptor succinylating (EC 1.2.4.2), encoded by PP_4188.
- S-Glutaryldihydrolipoamide + CoA => Dihydrolipoamide + Glutaryl-CoA mitochondria in the cytosol. Glutaryl CoAdihydrolipoamide S succinyltransferase (EC 2.3.1.61), encoded by PP_4189.

Genes: PP_3591, PP_s0001, PP_5258, PP_0382, PP_0214, PP_3596, PP_5270, PP_2246, PP_3590, PP_4189, PP_0158, PP_5257, PP_0383, PP_3722, PP_4188, PP_0213, PP_2909